L-Leucine exchange in an organism or community that the file does not name
Subsystem of iAK692_autotrophy.xml (MEWorkbench/biocomponents), a genome-scale metabolic model of an organism or community that the file does not name. It holds 2 reactions.

1. L-leucine transport via diffusion (extracellular to periplasm)
   L-leucine [cytosol] <-> L-leucine [extra_organism] Closed in the default model.

Boundary reactions, extra_organism, closed by default: L-leucine.